Starch and sucrose metabolism in an organism or community that the file does not name
Subsystem of SRR9205802.asm1 (Gibbons-Lab/2021_microbiome_course_data), a genome-scale metabolic model of an organism or community that the file does not name. It holds 10 reactions and 11 genes.
The model file names no subsystems; reactions are grouped by the subsystem or pathway that their identifiers have in BiGG, VMH, KEGG or MetaCyc, so a group may be only a fragment of its pathway.

reaction | equation | compartment | EC | gene rule | PMID
BGLA: Beta-glucosidase | Cellobiose + H2O <-> 2 D-Glucose | cytosol | 3.2.1.21, 3.2.1.74 | k141_55_360 or k141_70_68 | -
MAL6PG: Maltose 6  phosphate glucosidase | H2O + Maltose 6'-phosphate <-> D-Glucose 6-phosphate + D-Glucose | cytosol | 3.2.1.122 | - | -
BGLK: Beta-glucoside kinase | ATP + Cellobiose + H2O -> ADP + D-Glucose 6-phosphate + D-Glucose + H+ | cytosol | - | k141_55_497 | -
MAK: RXN-12960 | ATP + Maltose <-> ADP + H+ + Alpha-maltose 1-phosphate | cytosol | - | k141_21_24 | -
MALTT: Maltosyltransferase  4 units specific | 2 Alpha-maltose 1-phosphate -> Glycogen 4 units linear glucan + 2 Phosphate | cytosol | - | - | -
GLBRAN3: 1 4 alpha glucan branching enzyme  glyg4n   bglyg4n | Glycogen 4 units linear glucan -> Branching glycogen 4 units | cytosol | - | - | -
GLDBRAN3: Glycogen debranching enzyme  bglyg4n   glyg4n | Branching glycogen 4 units -> Glycogen 4 units linear glucan | cytosol | - | k141_69_286 | -
ISOAML: Isoamylase | Branching glycogen 4 units + H2O -> Maltotetraose | cytosol | - | k141_69_286 | -
MALT: Alpha glucosidase | H2O + Maltose -> 2 D-Glucose | cytosol | 3.2.1.20 | k141_21_16 or k141_21_24 or k141_21_25 or k141_21_26 or k141_33_184 or k141_52_1 | -
PEPA: MNXR86162 | Maltose + Phosphate -> H2O + Maltose 6'-phosphate | cytosol | - | k141_66_43 | -